A KEGG organism pathway
Organism: Clupea harengus (Atlantic herring) (Eukaryotes > Animals > Fishes > other Teleostei) (part 1 of 2)
The steps and any description are KEGG's general ones. This genome's genes are matched to them by orthology.

## Reaction sequence 1
Step 1: beta-D-Glucose 6-phosphate <=> D-Glucono-1,5-lactone 6-phosphate. beta-D-Glucose 6-phosphate + NADP+ <=> D-Glucono-1,5-lactone 6-phosphate + NADPH + H+ (R02736, EC 1.1.1.363, 1.1.1.49). Catalysed by glucose-6-phosphate 1-dehydrogenase: g6pd (105894117), 105897364. Alternatively: beta-D-Glucose 6-phosphate + NAD+ <=> D-Glucono-1,5-lactone 6-phosphate + NADH + H+ (R10907, EC 1.1.1.363). Catalysed by glucose-6-phosphate 1-dehydrogenase: g6pd, 105897364.
Step 2: D-Glucono-1,5-lactone 6-phosphate <=> 6-Phospho-D-gluconate. D-Glucono-1,5-lactone 6-phosphate + H2O <=> 6-Phospho-D-gluconate (R02035, EC 3.1.1.31). Catalysed by 6-phosphogluconolactonase: pgls (105905729).
Step 3: 6-Phospho-D-gluconate <=> D-Ribulose 5-phosphate. 6-Phospho-D-gluconate + NADP+ <=> D-Ribulose 5-phosphate + CO2 + NADPH + H+ (R01528, EC 1.1.1.44). Catalysed by 6-phosphogluconate dehydrogenase: pgd (122130839). Alternatively: 6-Phospho-D-gluconate + NAD+ <=> D-Ribulose 5-phosphate + CO2 + NADH + H+ (R10221, EC 1.1.1.343). Catalysed by 6-phosphogluconate dehydrogenase: pgd.
Step 4: D-Ribulose 5-phosphate <=> D-Xylulose 5-phosphate (R01529, EC 5.1.3.1). Catalysed by ribulose-phosphate 3-epimerase: rpe (122132066).
Step 5: From the product of step 3: D-Ribulose 5-phosphate <=> D-Ribose 5-phosphate. D-Ribose 5-phosphate <=> D-Ribulose 5-phosphate (R01056, EC 5.3.1.6). Catalysed by ribose 5-phosphate isomerase A: rpia (105909598).
Step 6: D-Ribose 5-phosphate + D-Xylulose 5-phosphate <=> Sedoheptulose 7-phosphate + D-Glyceraldehyde 3-phosphate. Sedoheptulose 7-phosphate + D-Glyceraldehyde 3-phosphate <=> D-Ribose 5-phosphate + D-Xylulose 5-phosphate (R01641, EC 2.2.1.1). Catalysed by transketolase: tktb (105890629), 105899060, tkta (105903402).
Step 7: Sedoheptulose 7-phosphate + D-Glyceraldehyde 3-phosphate <=> D-Erythrose 4-phosphate + D-Fructose 6-phosphate (R08575, EC 2.2.1.2). Catalysed by transaldolase: taldo1 (105891121).
Step 8: D-Erythrose 4-phosphate + D-Xylulose 5-phosphate <=> D-Fructose 6-phosphate + D-Glyceraldehyde 3-phosphate. D-Fructose 6-phosphate + D-Glyceraldehyde 3-phosphate <=> D-Erythrose 4-phosphate + D-Xylulose 5-phosphate (R01067, EC 2.2.1.1). Catalysed by transketolase: tktb, 105899060, tkta.
Step 9: D-Fructose 6-phosphate <=> alpha-D-Glucose 6-phosphate. alpha-D-Glucose 6-phosphate <=> D-Fructose 6-phosphate (R13199, EC 5.3.1.9). Catalysed by glucose-6-phosphate isomerase: gpib (105889113).
Step 10: alpha-D-Glucose 6-phosphate <=> beta-D-Glucose 6-phosphate (R02739, EC 5.3.1.9). Catalysed by glucose-6-phosphate isomerase: gpib.

## Reaction sequence 2 (genes listed for only part of it)
Step 1: CO2 + D-Ribulose 1,5-bisphosphate <=> 3-Phospho-D-glycerate. Reaction R00024. No gene is listed for this step.
Step 2: 3-Phospho-D-glycerate <=> 3-Phospho-D-glyceroyl phosphate. ATP + 3-Phospho-D-glycerate <=> ADP + 3-Phospho-D-glyceroyl phosphate (R01512, EC 2.7.2.3). Catalysed by phosphoglycerate kinase: pgk1 (105902088).
Step 3: 3-Phospho-D-glyceroyl phosphate <=> D-Glyceraldehyde 3-phosphate. D-Glyceraldehyde 3-phosphate + Orthophosphate + NAD+ <=> 3-Phospho-D-glyceroyl phosphate + NADH + H+ (R01061, EC 1.2.1.12). Catalysed by glyceraldehyde 3-phosphate dehydrogenase (phosphorylating): gapdh (105901689), 105902036.
Step 4: D-Glyceraldehyde 3-phosphate <=> Glycerone phosphate (R01015, EC 5.3.1.1). Catalysed by triosephosphate isomerase (TIM): tpi1a (105892014), tpi1b (105894769).
Step 5: D-Glyceraldehyde 3-phosphate + Glycerone phosphate <=> D-Fructose 1,6-bisphosphate. D-Fructose 1,6-bisphosphate <=> Glycerone phosphate + D-Glyceraldehyde 3-phosphate (R01068, EC 4.1.2.13). Catalysed by fructose-bisphosphate aldolase, class I: aldoca (105899496), aldob (105903820), aldoab (105909110), aldoaa (105910282).
Step 6: D-Fructose 1,6-bisphosphate <=> D-Fructose 6-phosphate. D-Fructose 1,6-bisphosphate + H2O <=> D-Fructose 6-phosphate + Orthophosphate (R00762, EC 3.1.3.11). Catalysed by fructose-1,6-bisphosphatase I: fbp2 (105901216), fbp1a (105901218), 105902633.
Step 7: D-Fructose 6-phosphate + D-Glyceraldehyde 3-phosphate <=> D-Erythrose 4-phosphate + D-Xylulose 5-phosphate. Reaction R01067 (tktb, 105899060, tkta), as in step 8 of reaction sequence 1.
Step 8: D-Erythrose 4-phosphate + Glycerone phosphate <=> Sedoheptulose 1,7-bisphosphate. Sedoheptulose 1,7-bisphosphate <=> Glycerone phosphate + D-Erythrose 4-phosphate (R01829, EC 4.1.2.13). Catalysed by fructose-bisphosphate aldolase, class I: aldoca, aldob, aldoab, aldoaa.
Step 9: From the product of step 7: D-Erythrose 4-phosphate + D-Fructose 6-phosphate <=> Sedoheptulose 7-phosphate + D-Glyceraldehyde 3-phosphate. Reaction R08575 (taldo1), as in step 7 of reaction sequence 1.
Step 10: From the product of step 8: Sedoheptulose 1,7-bisphosphate <=> Sedoheptulose 7-phosphate. Reaction R01845. No gene is listed for this step.
Step 11: Sedoheptulose 7-phosphate + D-Glyceraldehyde 3-phosphate <=> D-Ribose 5-phosphate + D-Xylulose 5-phosphate. Reaction R01641 (tktb, 105899060, tkta), as in step 6 of reaction sequence 1.
Step 12: D-Ribose 5-phosphate <=> D-Ribulose 5-phosphate. Reaction R01056 (rpia), as in step 5 of reaction sequence 1.
Step 13: From the product of step 11: D-Xylulose 5-phosphate <=> D-Ribulose 5-phosphate. Reaction R01529 (rpe), as in step 4 of reaction sequence 1.
Step 14: D-Ribulose 5-phosphate <=> D-Ribulose 1,5-bisphosphate. Reaction R01523. No gene is listed for this step.

## Further reactions
Acetyl-CoA <=> Malonyl-CoA. ATP + Acetyl-CoA + HCO3- <=> ADP + Orthophosphate + Malonyl-CoA (R00742, EC 6.4.1.2). Catalysed by acetyl-CoA carboxylase / biotin carboxylase 2: acacb (105889968); acetyl-CoA carboxylase / biotin carboxylase 1: acaca (105893609), 105897182.
3-Hydroxypropionyl-CoA <=> Propenoyl-CoA. 3-Hydroxypropionyl-CoA <=> Propenoyl-CoA + H2O (R03045, EC 4.2.1.17). Catalysed by enoyl-CoA hydratase: echs1 (105912325); enoyl-CoA hydratase / 3-hydroxyacyl-CoA dehydrogenase / 3,2-trans-enoyl-CoA isomerase: ehhadh (105908680); enoyl-CoA hydratase / long-chain 3-hydroxyacyl-CoA dehydrogenase: hadhab (105898013), hadhaa (105907306).
Propanoyl-CoA <=> (S)-Methylmalonyl-CoA. ATP + Propanoyl-CoA + HCO3- <=> ADP + Orthophosphate + (S)-Methylmalonyl-CoA (R01859, EC 6.4.1.3). Catalysed by propionyl-CoA carboxylase alpha subunit: pcca (105911880); propionyl-CoA carboxylase beta subunit: pccb (105900598).
(S)-Methylmalonyl-CoA <=> (R)-Methylmalonyl-CoA. (R)-Methylmalonyl-CoA <=> (S)-Methylmalonyl-CoA (R02765, EC 5.1.99.1). Catalysed by methylmalonyl-CoA/ethylmalonyl-CoA epimerase: mcee (105906261).
(R)-Methylmalonyl-CoA <=> Succinyl-CoA (R00833, EC 5.4.99.2). Catalysed by methylmalonyl-CoA mutase: mmut (105897784).
Succinate <=> Fumarate. Quinone + Succinate <=> Hydroquinone + Fumarate (R02164, EC 1.3.5.1). Catalysed by succinate dehydrogenase (ubiquinone) flavoprotein subunit: sdha (105909048), 122129471; succinate dehydrogenase (ubiquinone) iron-sulfur subunit: 105898957, sdhb (105905141); succinate dehydrogenase (ubiquinone) cytochrome b560 subunit: sdhc (105898488); succinate dehydrogenase (ubiquinone) membrane anchor subunit: sdhdb (105893756), sdhda (105906625).
Fumarate <=> (S)-Malate. (S)-Malate <=> Fumarate + H2O (R01082, EC 4.2.1.2). Catalysed by fumarate hydratase, class II: fh (105888882).
Crotonoyl-CoA <=> (S)-3-Hydroxybutanoyl-CoA. (S)-3-Hydroxybutanoyl-CoA <=> Crotonoyl-CoA + H2O (R03026, EC 4.2.1.17). Catalysed by enoyl-CoA hydratase: echs1; enoyl-CoA hydratase / 3-hydroxyacyl-CoA dehydrogenase / 3,2-trans-enoyl-CoA isomerase: ehhadh; enoyl-CoA hydratase / long-chain 3-hydroxyacyl-CoA dehydrogenase: hadhab, hadhaa.
(S)-3-Hydroxybutanoyl-CoA <=> Acetoacetyl-CoA. (S)-3-Hydroxybutanoyl-CoA + NAD+ <=> Acetoacetyl-CoA + NADH + H+ (R01975, EC 1.1.1.35). Catalysed by 3-hydroxyacyl-CoA dehydrogenase: hadh (122130980); enoyl-CoA hydratase / 3-hydroxyacyl-CoA dehydrogenase / 3,2-trans-enoyl-CoA isomerase: ehhadh.
Acetoacetyl-CoA <=> Acetyl-CoA. 2 Acetyl-CoA <=> CoA + Acetoacetyl-CoA (R00238, EC 2.3.1.9). Catalysed by acetyl-CoA C-acetyltransferase: acat2 (105891546), acat1 (105905457).
Pyruvate <=> Oxaloacetate. ATP + Pyruvate + HCO3- <=> ADP + Orthophosphate + Oxaloacetate (R00344, EC 6.4.1.1). Catalysed by pyruvate carboxylase: pcxa (105911314).
Oxaloacetate <=> (S)-Malate. (S)-Malate + NAD+ <=> Oxaloacetate + NADH + H+ (R00342, EC 1.1.1.37). Catalysed by malate dehydrogenase: mdh1ab (105893483), mdh1aa (105909395).
2-Oxoglutarate <=> Isocitrate. Isocitrate + NADP+ <=> 2-Oxoglutarate + CO2 + NADPH + H+ (R00267, EC 1.1.1.42). Catalysed by isocitrate dehydrogenase: idh1 (105893406), idh2 (105905590).
Isocitrate <=> cis-Aconitate. Isocitrate <=> cis-Aconitate + H2O (R01900, EC 4.2.1.3). Catalysed by aconitate hydratase: aco2 (105888843), 105897968, aco1 (105908838).
cis-Aconitate <=> Citrate. Citrate <=> cis-Aconitate + H2O (R01325, EC 4.2.1.3). Catalysed by aconitate hydratase: aco2, 105897968, aco1.
Citrate <=> Acetyl-CoA. ATP + Citrate + CoA <=> ADP + Orthophosphate + Acetyl-CoA + Oxaloacetate (R00352, EC 2.3.3.8). Catalysed by ATP citrate (pro-S)-lyase: 105897687.
(2S)-Ethylmalonyl-CoA <=> (2R)-Ethylmalonyl-CoA (R09979, EC 5.1.99.1). Catalysed by methylmalonyl-CoA/ethylmalonyl-CoA epimerase: mcee.
Isocitrate <=> Oxalosuccinate. Isocitrate + NADP+ <=> Oxalosuccinate + NADPH + H+ (R01899, EC 1.1.1.42). Catalysed by isocitrate dehydrogenase: idh1, idh2.
Oxalosuccinate <=> 2-Oxoglutarate. Oxalosuccinate <=> 2-Oxoglutarate + CO2 (R00268, EC 1.1.1.42). Catalysed by isocitrate dehydrogenase: idh1, idh2.
2-Oxoglutarate <=> L-Glutamate. L-Glutamate + NADP+ + H2O <=> 2-Oxoglutarate + Ammonia + NADPH + H+ (R00248, EC 1.4.1.3). Catalysed by glutamate dehydrogenase (NAD(P)+): glud1a (105900305), glud1b (105904123).
Glutaryl-CoA <=> Crotonoyl-CoA. Glutaryl-CoA + Electron-transferring flavoprotein <=> Crotonoyl-CoA + Reduced electron-transferring flavoprotein + CO2 (R02488, EC 1.3.8.6). Catalysed by glutaryl-CoA dehydrogenase: gcdhb (105898765), gcdha (105903442).
L-2-Aminoadipate <=> 2-Oxoadipate. L-2-Aminoadipate + 2-Oxoglutarate <=> 2-Oxoadipate + L-Glutamate (R01939, EC 2.6.1.39). Catalysed by kynurenine/2-aminoadipate aminotransferase: aadat (105902957).
Glycine <=> L-Serine. 5,10-Methylenetetrahydrofolate + Glycine + H2O <=> Tetrahydrofolate + L-Serine (R00945, EC 2.1.2.1). Catalysed by glycine hydroxymethyltransferase: shmt2 (105912275), shmt1 (122129267).
L-Serine <=> Hydroxypyruvate. L-Serine + Glyoxylate <=> Hydroxypyruvate + Glycine (R00588, EC 2.6.1.45). Catalysed by alanine-glyoxylate transaminase / serine-glyoxylate transaminase / serine-pyruvate transaminase: agxta (105898262), agxtb (105899541).
Hydroxypyruvate <=> D-Glycerate. D-Glycerate + NAD+ <=> Hydroxypyruvate + NADH + H+ (R01388, EC 1.1.1.81). Catalysed by glyoxylate/hydroxypyruvate reductase: grhprb (105903862), grhpra (105908753).
D-Glycerate <=> 2-Phospho-D-glycerate. D-Glycerate + ATP <=> 2-Phospho-D-glycerate + ADP (R08572, EC 2.7.1.165). Catalysed by glycerate 2-kinase: glyctk (105895955).
2-Phospho-D-glycerate <=> Phosphoenolpyruvate. 2-Phospho-D-glycerate <=> Phosphoenolpyruvate + H2O (R00658, EC 4.2.1.11). Catalysed by enolase 1/2/3: eno1b (105889213), eno2 (105892018), eno1a (105899007), 105901657, eno3 (105904565), 105906673.
5-Carboxy-2-pentenoyl-CoA <=> (3S)-3-Hydroxyadipyl-CoA. 5-Carboxy-2-pentenoyl-CoA + H2O <=> (3S)-3-Hydroxyadipyl-CoA (R06942, EC 4.2.1.17). Catalysed by enoyl-CoA hydratase: echs1; enoyl-CoA hydratase / 3-hydroxyacyl-CoA dehydrogenase / 3,2-trans-enoyl-CoA isomerase: ehhadh; enoyl-CoA hydratase / long-chain 3-hydroxyacyl-CoA dehydrogenase: hadhab, hadhaa.
(3S)-3-Hydroxyadipyl-CoA <=> 3-Oxoadipyl-CoA. (3S)-3-Hydroxyadipyl-CoA + NAD+ <=> 3-Oxoadipyl-CoA + NADH + H+ (R06941, EC 1.1.1.35). Catalysed by 3-hydroxyacyl-CoA dehydrogenase: hadh; enoyl-CoA hydratase / 3-hydroxyacyl-CoA dehydrogenase / 3,2-trans-enoyl-CoA isomerase: ehhadh.
Oxaloacetate <=> L-Aspartate. L-Aspartate + 2-Oxoglutarate <=> Oxaloacetate + L-Glutamate (R00355, EC 2.6.1.1). Catalysed by aspartate aminotransferase, cytoplasmic: got1l1 (105895275), got1 (105904377); aspartate aminotransferase, mitochondrial: got2a (105904503), got2b (105907226), got2b (116225186).
Pyruvate <=> L-Alanine. L-Alanine + 2-Oxoglutarate <=> Pyruvate + L-Glutamate (R00258, EC 2.6.1.2). Catalysed by alanine transaminase: si:ch211-217a12.1 (105889375), gpt (105891332), 116217927, gptl (116222083), gpt2 (122129508), 122130863.
Acetate <=> Acetyl-CoA. ATP + Acetate + CoA <=> AMP + Diphosphate + Acetyl-CoA (R00235, EC 6.2.1.1). Catalysed by acetyl-CoA synthetase: acss2l (105889536), acss1 (105900292), acss2 (105906826).
Formate + Tetrahydrofolate <=> 10-Formyltetrahydrofolate. Tetrahydrofolate + Formate + ATP <=> ADP + Orthophosphate + 10-Formyltetrahydrofolate (R00943, EC 6.3.4.3). Catalysed by methylenetetrahydrofolate dehydrogenase (NADP+) / methenyltetrahydrofolate cyclohydrolase / formyltetrahydrofolate synthetase: mthfd1a (105897087), mthfd1b (105908326).
10-Formyltetrahydrofolate <=> 5,10-Methenyltetrahydrofolate. 5,10-Methenyltetrahydrofolate + H2O <=> 10-Formyltetrahydrofolate + H+ (R01655, EC 3.5.4.9). Catalysed by methylenetetrahydrofolate dehydrogenase (NADP+) / methenyltetrahydrofolate cyclohydrolase / formyltetrahydrofolate synthetase: mthfd1a, mthfd1b.
5,10-Methenyltetrahydrofolate <=> 5,10-Methylenetetrahydrofolate. 5,10-Methylenetetrahydrofolate + NADP+ <=> 5,10-Methenyltetrahydrofolate + NADPH (R01220, EC 1.5.1.5). Catalysed by methylenetetrahydrofolate dehydrogenase (NADP+) / methenyltetrahydrofolate cyclohydrolase / formyltetrahydrofolate synthetase: mthfd1a, mthfd1b.
(2R)-3-Sulfolactate <=> 3-Sulfopyruvate. (2R)-3-Sulfolactate + NAD+ <=> 3-Sulfopyruvate + NADH + H+ (R07136, EC 1.1.1.37). Catalysed by malate dehydrogenase: mdh1ab, mdh1aa.
3-Oxopropanoate <=> Acetyl-CoA. 3-Oxopropanoate + CoA + NAD+ <=> Acetyl-CoA + CO2 + NADH + H+ (R00705, EC 1.2.1.18, 1.2.1.27). Catalysed by malonate-semialdehyde dehydrogenase (acetylating) / methylmalonate-semialdehyde dehydrogenase: aldh6a1 (105902099), aldh6a1 (116223767).
3-Oxopropanoate <=> Acetyl-CoA. 3-Oxopropanoate + CoA + NADP+ <=> Acetyl-CoA + CO2 + NADPH + H+ (R00706, EC 1.2.1.18). Catalysed by malonate-semialdehyde dehydrogenase (acetylating) / methylmalonate-semialdehyde dehydrogenase: aldh6a1.
Glycerone <=> Glycerone phosphate. ATP + Glycerone <=> ADP + Glycerone phosphate (R01011, EC 2.7.1.29). Catalysed by triose/dihydroxyacetone kinase / FAD-AMP lyase (cyclizing): tkfc (105895468).
D-Fructose 6-phosphate <=> D-Fructose 1,6-bisphosphate. ATP + D-Fructose 6-phosphate <=> ADP + D-Fructose 1,6-bisphosphate (R00756, EC 2.7.1.11). Catalysed by 6-phosphofructokinase 1: pfklb (105896645), pfkma (105897335), pfkpa (105906164), 105911136, pfkla (105912658).
(S)-Malate <=> Pyruvate + CO2. (S)-Malate + NADP+ <=> Pyruvate + CO2 + NADPH + H+ (R00216, EC 1.1.1.40). Catalysed by malate dehydrogenase (oxaloacetate-decarboxylating)(NADP+): me3 (105892680), me1 (105897637).
Sulfate <=> Adenylyl sulfate. ATP + Sulfate <=> Diphosphate + Adenylyl sulfate (R00529, EC 2.7.7.4). Catalysed by 3'-phosphoadenosine 5'-phosphosulfate synthase: papss1 (105898675), papss2a (105900838), papss2b (122130820).
Adenylyl sulfate <=> 3'-Phosphoadenylyl sulfate. ATP + Adenylyl sulfate <=> ADP + 3'-Phosphoadenylyl sulfate (R00509, EC 2.7.1.25). Catalysed by 3'-phosphoadenosine 5'-phosphosulfate synthase: papss1, papss2a, papss2b.
Acetaldehyde <=> Acetate. Acetaldehyde + NAD+ + H2O <=> Acetate + NADH + H+ (R00710, EC 1.2.1.3). Catalysed by aldehyde dehydrogenase (NAD+): aldh16a1 (105891901), aldh3a2b (105896256), 105897198, 105897199, 122130857; aldehyde dehydrogenase family 9 member A1: aldh9a1b (105891333), aldh9a1a.1 (105900887), 105900888; aldehyde dehydrogenase family 7 member A1: aldh7a1 (105889830).
Acetaldehyde <=> Acetate. Acetaldehyde + NADP+ + H2O <=> Acetate + NADPH + H+ (R00711, EC 1.2.1.5). Catalysed by aldehyde dehydrogenase (NAD(P)+): aldh3b1 (105898664), aldh3b4 (122131191).
Ethylene oxide <=> Ethylene glycol. Ethylene oxide + H2O <=> Ethylene glycol (R05842, EC 3.3.2.10). Catalysed by soluble epoxide hydrolase / lipid-phosphate phosphatase: ephx2 (105895723).
Glycolate <=> Glyoxylate. Glycolate + NADP+ <=> Glyoxylate + NADPH + H+ (R00465, EC 1.1.1.79). Catalysed by glyoxylate/hydroxypyruvate reductase: grhprb, grhpra.
Glycolate <=> Glyoxylate. Glycolate + Oxygen <=> Glyoxylate + Hydrogen peroxide (R00475, EC 1.1.3.15). Catalysed by (S)-2-hydroxy-acid oxidase: hao1 (105909437), hao2 (105913258).
Succinate <=> Succinyl-CoA. ITP + Succinate + CoA <=> IDP + Orthophosphate + Succinyl-CoA (R00727, EC 6.2.1.4). Catalysed by succinyl-CoA synthetase alpha subunit: suclg1 (105908515); succinyl-CoA synthetase beta subunit: sucla2 (105896641), suclg2 (105912293).
Fumarate + Acetoacetate <=> 4-Fumarylacetoacetate. Acetoacetate + Fumarate <=> 4-Fumarylacetoacetate + H2O (R01364, EC 3.7.1.2). Catalysed by fumarylacetoacetase: fah (105891098).
Pyruvate <=> Phosphoenolpyruvate. ATP + Pyruvate <=> ADP + Phosphoenolpyruvate (R00200, EC 2.7.1.40). Catalysed by pyruvate kinase: 105892486, 105892487, pkma (105903491), pklr (105913004).
Pyruvate <=> Acetyl-CoA. Pyruvate + CoA + NAD+ <=> Acetyl-CoA + CO2 + NADH + H+ (R00209, EC 1.2.1.104). Catalysed by pyruvate dehydrogenase E1 component subunit alpha: pdha1a (105904604), pdha1b (122130906); pyruvate dehydrogenase E1 component subunit beta: pdhb (105893524); dihydrolipoyl dehydrogenase: dld (105896043), 105912765; pyruvate dehydrogenase E2 component (dihydrolipoyllysine-residue acetyltransferase): 105895356, 105903799.
Succinate semialdehyde <=> Succinate. Succinate semialdehyde + NAD+ + H2O <=> Succinate + NADH + H+ (R00713, EC 1.2.1.24). Catalysed by succinate-semialdehyde dehydrogenase: aldh5a1 (105896177).
Oxaloacetate <=> Phosphoenolpyruvate. GTP + Oxaloacetate <=> GDP + Phosphoenolpyruvate + CO2 (R00431, EC 4.1.1.32). Catalysed by phosphoenolpyruvate carboxykinase (GTP): pck2 (105890276), pck1 (105908867).
Oxaloacetate <=> Phosphoenolpyruvate. ITP + Oxaloacetate <=> IDP + Phosphoenolpyruvate + CO2 (R00726, EC 4.1.1.32). Catalysed by phosphoenolpyruvate carboxykinase (GTP): pck2, pck1.
L-Glutamate <=> 2-Oxoglutarate. L-Glutamate + NAD+ + H2O <=> 2-Oxoglutarate + Ammonia + NADH + H+ (R00243, EC 1.4.1.3). Catalysed by glutamate dehydrogenase (NAD(P)+): glud1a, glud1b.

The pathway described above: Microbial metabolism in diverse environments - Clupea harengus (Atlantic herring)
KEGG pathway char01120
Class: Pathway map
